Metabolic pathways - Thermoleptolyngbya oregonensis (part 1 of 7)
KEGG pathway tog01100
Organism: Thermoleptolyngbya oregonensis (Prokaryotes > Bacteria > Cyanobacteriota > Thermoleptolyngbya)
The steps and any description are KEGG's general ones. This genome's genes are matched to them by orthology.
Class: Pathway map

Fatty acid biosynthesis, elongation (module M00083, complete in this genome):
1) Acetyl-[acyl-carrier protein] + Malonyl-[acyl-carrier protein] <=> Acetoacetyl-[acp]. Acetyl-[acyl-carrier protein] + Malonyl-[acyl-carrier protein] <=> Acetoacetyl-[acp] + CO2 + Acyl-carrier protein (R04355, EC 2.3.1.179). Catalysed by 3-oxoacyl-[acyl-carrier-protein] synthase II: fabF (HNI00_10045).
2) Acetoacetyl-[acp] <=> (3R)-3-Hydroxybutanoyl-[acyl-carrier protein]. (3R)-3-Hydroxybutanoyl-[acyl-carrier protein] + NADP+ <=> Acetoacetyl-[acp] + NADPH + H+ (R04533, EC 1.1.1.100). Catalysed by 3-oxoacyl-[acyl-carrier protein] reductase: fabG (HNI00_21260).
3) (3R)-3-Hydroxybutanoyl-[acyl-carrier protein] <=> But-2-enoyl-[acyl-carrier protein]. (3R)-3-Hydroxybutanoyl-[acyl-carrier protein] <=> But-2-enoyl-[acyl-carrier protein] + H2O (R04428, EC 4.2.1.59). Catalysed by 3-hydroxyacyl-[acyl-carrier-protein] dehydratase: fabZ (HNI00_11640).
4) But-2-enoyl-[acyl-carrier protein] <=> Butyryl-[acp]. Butyryl-[acp] + NAD+ <=> But-2-enoyl-[acyl-carrier protein] + NADH + H+ (R04429, EC 1.3.1.9). Catalysed by enoyl-[acyl-carrier protein] reductase I: fabI (HNI00_02390). Alternatively: Butyryl-[acp] + NADP+ <=> But-2-enoyl-[acyl-carrier protein] + NADPH + H+ (R04430, EC 1.3.1.10). Catalysed by enoyl-[acyl-carrier protein] reductase I: fabI.
5) Butyryl-[acp] + Malonyl-[acyl-carrier protein] <=> 3-Oxohexanoyl-[acp]. Butyryl-[acp] + Malonyl-[acyl-carrier protein] <=> 3-Oxohexanoyl-[acp] + CO2 + Acyl-carrier protein (R04952, EC 2.3.1.179). Catalysed by 3-oxoacyl-[acyl-carrier-protein] synthase II: fabF.
6) 3-Oxohexanoyl-[acp] <=> (3R)-3-Hydroxyhexanoyl-[acyl-carrier protein]. (3R)-3-Hydroxyhexanoyl-[acyl-carrier protein] + NADP+ <=> 3-Oxohexanoyl-[acp] + NADPH + H+ (R04953, EC 1.1.1.100). Catalysed by 3-oxoacyl-[acyl-carrier protein] reductase: fabG.
7) (3R)-3-Hydroxyhexanoyl-[acyl-carrier protein] <=> trans-Hex-2-enoyl-[acp]. (3R)-3-Hydroxyhexanoyl-[acyl-carrier protein] <=> trans-Hex-2-enoyl-[acp] + H2O (R04954, EC 4.2.1.59). Catalysed by 3-hydroxyacyl-[acyl-carrier-protein] dehydratase: fabZ.
8) trans-Hex-2-enoyl-[acp] <=> Hexanoyl-[acp]. Hexanoyl-[acp] + NAD+ <=> trans-Hex-2-enoyl-[acp] + NADH + H+ (R04955, EC 1.3.1.9). Catalysed by enoyl-[acyl-carrier protein] reductase I: fabI. Alternatively: Hexanoyl-[acp] + NADP+ <=> trans-Hex-2-enoyl-[acp] + NADPH + H+ (R04956, EC 1.3.1.10). Catalysed by enoyl-[acyl-carrier protein] reductase I: fabI.
9) Hexanoyl-[acp] + Malonyl-[acyl-carrier protein] <=> 3-Oxooctanoyl-[acp]. Hexanoyl-[acp] + Malonyl-[acyl-carrier protein] <=> 3-Oxooctanoyl-[acp] + CO2 + Acyl-carrier protein (R04957, EC 2.3.1.179). Catalysed by 3-oxoacyl-[acyl-carrier-protein] synthase II: fabF.
10) 3-Oxooctanoyl-[acp] <=> (3R)-3-Hydroxyoctanoyl-[acyl-carrier protein]. (3R)-3-Hydroxyoctanoyl-[acyl-carrier protein] + NADP+ <=> 3-Oxooctanoyl-[acp] + NADPH + H+ (R04536, EC 1.1.1.100). Catalysed by 3-oxoacyl-[acyl-carrier protein] reductase: fabG.
11) (3R)-3-Hydroxyoctanoyl-[acyl-carrier protein] <=> trans-Oct-2-enoyl-[acp]. (3R)-3-Hydroxyoctanoyl-[acyl-carrier protein] <=> trans-Oct-2-enoyl-[acp] + H2O (R04537, EC 4.2.1.59). Catalysed by 3-hydroxyacyl-[acyl-carrier-protein] dehydratase: fabZ.
12) trans-Oct-2-enoyl-[acp] <=> Octanoyl-[acp]. Octanoyl-[acp] + NAD+ <=> trans-Oct-2-enoyl-[acp] + NADH + H+ (R04958, EC 1.3.1.9). Catalysed by enoyl-[acyl-carrier protein] reductase I: fabI. Alternatively: Octanoyl-[acp] + NADP+ <=> trans-Oct-2-enoyl-[acp] + NADPH + H+ (R04959, EC 1.3.1.10). Catalysed by enoyl-[acyl-carrier protein] reductase I: fabI.
13) Octanoyl-[acp] + Malonyl-[acyl-carrier protein] <=> 3-Oxodecanoyl-[acp]. Octanoyl-[acp] + Malonyl-[acyl-carrier protein] <=> 3-Oxodecanoyl-[acp] + CO2 + Acyl-carrier protein (R04960, EC 2.3.1.179). Catalysed by 3-oxoacyl-[acyl-carrier-protein] synthase II: fabF.
14) 3-Oxodecanoyl-[acp] <=> (3R)-3-Hydroxydecanoyl-[acyl-carrier protein]. (3R)-3-Hydroxydecanoyl-[acyl-carrier protein] + NADP+ <=> 3-Oxodecanoyl-[acp] + NADPH (R04534, EC 1.1.1.100). Catalysed by 3-oxoacyl-[acyl-carrier protein] reductase: fabG.
15) (3R)-3-Hydroxydecanoyl-[acyl-carrier protein] <=> trans-Dec-2-enoyl-[acp]. (3R)-3-Hydroxydecanoyl-[acyl-carrier protein] <=> trans-Dec-2-enoyl-[acp] + H2O (R04535, EC 4.2.1.59). Catalysed by 3-hydroxyacyl-[acyl-carrier-protein] dehydratase: fabZ.
16) trans-Dec-2-enoyl-[acp] <=> Decanoyl-[acp]. Decanoyl-[acp] + NAD+ <=> trans-Dec-2-enoyl-[acp] + NADH + H+ (R04961, EC 1.3.1.9). Catalysed by enoyl-[acyl-carrier protein] reductase I: fabI. Alternatively: Decanoyl-[acp] + NADP+ <=> trans-Dec-2-enoyl-[acp] + NADPH + H+ (R04962, EC 1.3.1.10). Catalysed by enoyl-[acyl-carrier protein] reductase I: fabI.
17) Decanoyl-[acp] + Malonyl-[acyl-carrier protein] <=> 3-Oxododecanoyl-[acp]. Decanoyl-[acp] + Malonyl-[acyl-carrier protein] <=> 3-Oxododecanoyl-[acp] + CO2 + Acyl-carrier protein (R04963, EC 2.3.1.179). Catalysed by 3-oxoacyl-[acyl-carrier-protein] synthase II: fabF.
18) 3-Oxododecanoyl-[acp] <=> (3R)-3-Hydroxydodecanoyl-[acyl-carrier protein]. (3R)-3-Hydroxydodecanoyl-[acyl-carrier protein] + NADP+ <=> 3-Oxododecanoyl-[acp] + NADPH + H+ (R04964, EC 1.1.1.100). Catalysed by 3-oxoacyl-[acyl-carrier protein] reductase: fabG.
19) (3R)-3-Hydroxydodecanoyl-[acyl-carrier protein] <=> trans-Dodec-2-enoyl-[acp]. (3R)-3-Hydroxydodecanoyl-[acyl-carrier protein] <=> trans-Dodec-2-enoyl-[acp] + H2O (R04965, EC 4.2.1.59). Catalysed by 3-hydroxyacyl-[acyl-carrier-protein] dehydratase: fabZ.
20) trans-Dodec-2-enoyl-[acp] <=> Dodecanoyl-[acyl-carrier protein]. Dodecanoyl-[acyl-carrier protein] + NAD+ <=> trans-Dodec-2-enoyl-[acp] + NADH + H+ (R04724, EC 1.3.1.9). Catalysed by enoyl-[acyl-carrier protein] reductase I: fabI. Alternatively: Dodecanoyl-[acyl-carrier protein] + NADP+ <=> trans-Dodec-2-enoyl-[acp] + NADPH + H+ (R04725, EC 1.3.1.10). Catalysed by enoyl-[acyl-carrier protein] reductase I: fabI.
21) Dodecanoyl-[acyl-carrier protein] + Malonyl-[acyl-carrier protein] <=> 3-Oxotetradecanoyl-[acp]. Dodecanoyl-[acyl-carrier protein] + Malonyl-[acyl-carrier protein] <=> 3-Oxotetradecanoyl-[acp] + CO2 + Acyl-carrier protein (R04726, EC 2.3.1.179). Catalysed by 3-oxoacyl-[acyl-carrier-protein] synthase II: fabF.
22) 3-Oxotetradecanoyl-[acp] <=> (3R)-3-Hydroxytetradecanoyl-[acyl-carrier protein]. (3R)-3-Hydroxytetradecanoyl-[acyl-carrier protein] + NADP+ <=> 3-Oxotetradecanoyl-[acp] + NADPH + H+ (R04566, EC 1.1.1.100). Catalysed by 3-oxoacyl-[acyl-carrier protein] reductase: fabG.
23) (3R)-3-Hydroxytetradecanoyl-[acyl-carrier protein] <=> trans-Tetradec-2-enoyl-[acp]. (3R)-3-Hydroxytetradecanoyl-[acyl-carrier protein] <=> trans-Tetradec-2-enoyl-[acp] + H2O (R04568, EC 4.2.1.59). Catalysed by 3-hydroxyacyl-[acyl-carrier-protein] dehydratase: fabZ.
24) trans-Tetradec-2-enoyl-[acp] <=> Tetradecanoyl-[acp]. Tetradecanoyl-[acp] + NAD+ <=> trans-Tetradec-2-enoyl-[acp] + NADH + H+ (R04966, EC 1.3.1.9). Catalysed by enoyl-[acyl-carrier protein] reductase I: fabI. Alternatively: Tetradecanoyl-[acp] + NADP+ <=> trans-Tetradec-2-enoyl-[acp] + NADPH + H+ (R04967, EC 1.3.1.10). Catalysed by enoyl-[acyl-carrier protein] reductase I: fabI.
25) Tetradecanoyl-[acp] + Malonyl-[acyl-carrier protein] <=> 3-Oxohexadecanoyl-[acp]. Tetradecanoyl-[acp] + Malonyl-[acyl-carrier protein] <=> 3-Oxohexadecanoyl-[acp] + CO2 + Acyl-carrier protein (R04968, EC 2.3.1.179). Catalysed by 3-oxoacyl-[acyl-carrier-protein] synthase II: fabF.
26) 3-Oxohexadecanoyl-[acp] <=> (3R)-3-Hydroxypalmitoyl-[acyl-carrier protein]. (3R)-3-Hydroxypalmitoyl-[acyl-carrier protein] + NADP+ <=> 3-Oxohexadecanoyl-[acp] + NADPH + H+ (R04543, EC 1.1.1.100). Catalysed by 3-oxoacyl-[acyl-carrier protein] reductase: fabG.
27) (3R)-3-Hydroxypalmitoyl-[acyl-carrier protein] <=> trans-Hexadec-2-enoyl-[acp]. (3R)-3-Hydroxypalmitoyl-[acyl-carrier protein] <=> trans-Hexadec-2-enoyl-[acp] + H2O (R04544, EC 4.2.1.59). Catalysed by 3-hydroxyacyl-[acyl-carrier-protein] dehydratase: fabZ.
28) trans-Hexadec-2-enoyl-[acp] <=> Hexadecanoyl-[acp]. Hexadecanoyl-[acp] + NAD+ <=> trans-Hexadec-2-enoyl-[acp] + NADH + H+ (R04969, EC 1.3.1.9). Catalysed by enoyl-[acyl-carrier protein] reductase I: fabI. Alternatively: Hexadecanoyl-[acp] + NADP+ <=> trans-Hexadec-2-enoyl-[acp] + NADPH + H+ (R04970, EC 1.3.1.10). Catalysed by enoyl-[acyl-carrier protein] reductase I: fabI.

Reductive pentose phosphate cycle (Calvin cycle) (module M00165, complete in this genome):
1) CO2 + D-Ribulose 1,5-bisphosphate <=> 3-Phospho-D-glycerate. D-Ribulose 1,5-bisphosphate + CO2 + H2O <=> 2 3-Phospho-D-glycerate (R00024, EC 4.1.1.39). Catalysed by ribulose-bisphosphate carboxylase large chain: HNI00_11350; ribulose-bisphosphate carboxylase small chain: HNI00_11340.
2) 3-Phospho-D-glycerate <=> 3-Phospho-D-glyceroyl phosphate. ATP + 3-Phospho-D-glycerate <=> ADP + 3-Phospho-D-glyceroyl phosphate (R01512, EC 2.7.2.3). Catalysed by phosphoglycerate kinase: HNI00_08620.
3) 3-Phospho-D-glyceroyl phosphate <=> D-Glyceraldehyde 3-phosphate. D-Glyceraldehyde 3-phosphate + Orthophosphate + NAD+ <=> 3-Phospho-D-glyceroyl phosphate + NADH + H+ (R01061, EC 1.2.1.12, 1.2.1.59). Catalysed by glyceraldehyde 3-phosphate dehydrogenase (phosphorylating): gap (HNI00_11575); glyceraldehyde-3-phosphate dehydrogenase (NAD(P)+) (phosphorylating): HNI00_05425. Alternatively: D-Glyceraldehyde 3-phosphate + Orthophosphate + NADP+ <=> 3-Phospho-D-glyceroyl phosphate + NADPH + H+ (R01063, EC 1.2.1.59). Catalysed by glyceraldehyde-3-phosphate dehydrogenase (NAD(P)+) (phosphorylating): HNI00_05425.
4) D-Glyceraldehyde 3-phosphate <=> Glycerone phosphate (R01015, EC 5.3.1.1). Catalysed by triosephosphate isomerase (TIM): HNI00_10880.
5) D-Glyceraldehyde 3-phosphate + Glycerone phosphate <=> D-Fructose 1,6-bisphosphate. D-Fructose 1,6-bisphosphate <=> Glycerone phosphate + D-Glyceraldehyde 3-phosphate (R01068, EC 4.1.2.13). Catalysed by fructose-bisphosphate aldolase, class II: fba (HNI00_17810).
6) D-Fructose 1,6-bisphosphate <=> D-Fructose 6-phosphate. D-Fructose 1,6-bisphosphate + H2O <=> D-Fructose 6-phosphate + Orthophosphate (R00762, EC 3.1.3.11). Catalysed by fructose-1,6-bisphosphatase I: fbp (HNI00_05655); fructose-1,6-bisphosphatase II / sedoheptulose-1,7-bisphosphatase: glpX (HNI00_20195).
7) D-Fructose 6-phosphate + D-Glyceraldehyde 3-phosphate <=> D-Erythrose 4-phosphate + D-Xylulose 5-phosphate (R01067, EC 2.2.1.1). Catalysed by transketolase: tkt (HNI00_10040).
8) D-Erythrose 4-phosphate + Glycerone phosphate <=> Sedoheptulose 1,7-bisphosphate. Sedoheptulose 1,7-bisphosphate <=> Glycerone phosphate + D-Erythrose 4-phosphate (R01829, EC 4.1.2.13). Catalysed by fructose-bisphosphate aldolase, class II: fba.
9) From the product of step 7: D-Erythrose 4-phosphate + D-Fructose 6-phosphate <=> Sedoheptulose 7-phosphate + D-Glyceraldehyde 3-phosphate. Sedoheptulose 7-phosphate + D-Glyceraldehyde 3-phosphate <=> D-Erythrose 4-phosphate + D-Fructose 6-phosphate (R08575, EC 2.2.1.2). Catalysed by transaldolase: HNI00_08625.
10) From the product of step 8: Sedoheptulose 1,7-bisphosphate <=> Sedoheptulose 7-phosphate. Sedoheptulose 1,7-bisphosphate + H2O <=> Sedoheptulose 7-phosphate + Orthophosphate (R01845, EC 3.1.3.11, 3.1.3.37). Catalysed by fructose-1,6-bisphosphatase II / sedoheptulose-1,7-bisphosphatase: glpX.
11) Sedoheptulose 7-phosphate + D-Glyceraldehyde 3-phosphate <=> D-Ribose 5-phosphate + D-Xylulose 5-phosphate (R01641, EC 2.2.1.1). Catalysed by transketolase: tkt.
12) D-Ribose 5-phosphate <=> D-Ribulose 5-phosphate (R01056, EC 5.3.1.6). Catalysed by ribose 5-phosphate isomerase A: rpiA (HNI00_09055).
13) From the product of step 11: D-Xylulose 5-phosphate <=> D-Ribulose 5-phosphate. D-Ribulose 5-phosphate <=> D-Xylulose 5-phosphate (R01529, EC 5.1.3.1). Catalysed by ribulose-phosphate 3-epimerase: HNI00_17465.
14) D-Ribulose 5-phosphate <=> D-Ribulose 1,5-bisphosphate. ATP + D-Ribulose 5-phosphate <=> ADP + D-Ribulose 1,5-bisphosphate (R01523, EC 2.7.1.19). Catalysed by phosphoribulokinase: HNI00_06890, HNI00_08270.

Tocopherol/tocotorienol biosynthesis, homogentisate + phytyl/geranylgeranyl-PP => tocopherol/tocotorienol (module M00112, complete in this genome):
1) Phytyl diphosphate + Homogentisate <=> 2-Methyl-6-phytylquinol. Phytyl diphosphate + Homogentisate <=> 2-Methyl-6-phytylquinol + Diphosphate + CO2 (R07500, EC 2.5.1.115). Catalysed by homogentisate phytyltransferase / homogentisate geranylgeranyltransferase: HNI00_14535.
2) 2-Methyl-6-phytylquinol <=> 2,3-Dimethyl-5-phytylquinol. 2-Methyl-6-phytylquinol + S-Adenosyl-L-methionine <=> 2,3-Dimethyl-5-phytylquinol + S-Adenosyl-L-homocysteine (R07501, EC 2.1.1.295). Catalysed by MPBQ/MSBQ methyltransferase: HNI00_20105.
3) 2,3-Dimethyl-5-phytylquinol <=> gamma-Tocopherol (R07502, EC 5.5.1.24). Catalysed by tocopherol cyclase: HNI00_12125.
4) gamma-Tocopherol <=> alpha-Tocopherol. S-Adenosyl-L-methionine + gamma-Tocopherol <=> S-Adenosyl-L-homocysteine + alpha-Tocopherol (R07236, EC 2.1.1.95). Catalysed by tocopherol O-methyltransferase: HNI00_19845.
5) From the product of step 1: 2-Methyl-6-phytylquinol <=> delta-Tocopherol (R07503, EC 5.5.1.24). Catalysed by tocopherol cyclase: HNI00_12125.
6) delta-Tocopherol <=> beta-Tocopherol. delta-Tocopherol + S-Adenosyl-L-methionine <=> beta-Tocopherol + S-Adenosyl-L-homocysteine (R07504, EC 2.1.1.95). Catalysed by tocopherol O-methyltransferase: HNI00_19845.
7) From the substrate of step 1: Geranylgeranyl diphosphate + Homogentisate <=> 6-Geranylgeranyl-2-methylbenzene-1,4-diol. Geranylgeranyl diphosphate + Homogentisate <=> Diphosphate + 6-Geranylgeranyl-2-methylbenzene-1,4-diol + CO2 (R10708, EC 2.5.1.116). Catalysed by homogentisate phytyltransferase / homogentisate geranylgeranyltransferase: HNI00_14535.
8) 6-Geranylgeranyl-2-methylbenzene-1,4-diol <=> 6-Geranylgeranyl-2,3-dimethylbenzene-1,4-diol. S-Adenosyl-L-methionine + 6-Geranylgeranyl-2-methylbenzene-1,4-diol <=> S-Adenosyl-L-homocysteine + 6-Geranylgeranyl-2,3-dimethylbenzene-1,4-diol (R10710, EC 2.1.1.295). Catalysed by MPBQ/MSBQ methyltransferase: HNI00_20105.
9) 6-Geranylgeranyl-2,3-dimethylbenzene-1,4-diol <=> gamma-Tocotrienol. gamma-Tocotrienol <=> 6-Geranylgeranyl-2,3-dimethylbenzene-1,4-diol (R10624, EC 5.5.1.24). Catalysed by tocopherol cyclase: HNI00_12125.
10) gamma-Tocotrienol <=> alpha-Tocotrienol. S-Adenosyl-L-methionine + gamma-Tocotrienol <=> S-Adenosyl-L-homocysteine + alpha-Tocotrienol (R10491, EC 2.1.1.95). Catalysed by tocopherol O-methyltransferase: HNI00_19845.
11) From the product of step 7: 6-Geranylgeranyl-2-methylbenzene-1,4-diol <=> delta-Tocotrienol. delta-Tocotrienol <=> 6-Geranylgeranyl-2-methylbenzene-1,4-diol (R10623, EC 5.5.1.24). Catalysed by tocopherol cyclase: HNI00_12125.
12) delta-Tocotrienol <=> beta-Tocotrienol. S-Adenosyl-L-methionine + delta-Tocotrienol <=> S-Adenosyl-L-homocysteine + beta-Tocotrienol (R10492, EC 2.1.1.95). Catalysed by tocopherol O-methyltransferase: HNI00_19845.

Pentose phosphate pathway (Pentose phosphate cycle) (module M00004, complete in this genome):
1) beta-D-Glucose 6-phosphate <=> D-Glucono-1,5-lactone 6-phosphate. beta-D-Glucose 6-phosphate + NADP+ <=> D-Glucono-1,5-lactone 6-phosphate + NADPH + H+ (R02736, EC 1.1.1.363, 1.1.1.49). Catalysed by glucose-6-phosphate 1-dehydrogenase: HNI00_05660. Alternatively: beta-D-Glucose 6-phosphate + NAD+ <=> D-Glucono-1,5-lactone 6-phosphate + NADH + H+ (R10907, EC 1.1.1.363). Catalysed by glucose-6-phosphate 1-dehydrogenase: HNI00_05660.
2) D-Glucono-1,5-lactone 6-phosphate <=> 6-Phospho-D-gluconate. D-Glucono-1,5-lactone 6-phosphate + H2O <=> 6-Phospho-D-gluconate (R02035, EC 3.1.1.31). Catalysed by 6-phosphogluconolactonase: pgl (HNI00_09930).
3) 6-Phospho-D-gluconate <=> D-Ribulose 5-phosphate. 6-Phospho-D-gluconate + NADP+ <=> D-Ribulose 5-phosphate + CO2 + NADPH + H+ (R01528, EC 1.1.1.44). Catalysed by 6-phosphogluconate dehydrogenase: gndA (HNI00_07435). Alternatively: 6-Phospho-D-gluconate + NAD+ <=> D-Ribulose 5-phosphate + CO2 + NADH + H+ (R10221, EC 1.1.1.343). Catalysed by 6-phosphogluconate dehydrogenase: gndA.
4) D-Ribulose 5-phosphate <=> D-Xylulose 5-phosphate. Reaction R01529 (HNI00_17465), as in step 13 of module M00165.
5) From the product of step 3: D-Ribulose 5-phosphate <=> D-Ribose 5-phosphate. Reaction R01056 (rpiA), as in step 12 of module M00165.
6) D-Ribose 5-phosphate + D-Xylulose 5-phosphate <=> Sedoheptulose 7-phosphate + D-Glyceraldehyde 3-phosphate. Reaction R01641 (tkt), as in step 11 of module M00165.
7) Sedoheptulose 7-phosphate + D-Glyceraldehyde 3-phosphate <=> D-Erythrose 4-phosphate + D-Fructose 6-phosphate. Reaction R08575 (HNI00_08625), as in step 9 of module M00165.
8) D-Erythrose 4-phosphate + D-Xylulose 5-phosphate <=> D-Fructose 6-phosphate + D-Glyceraldehyde 3-phosphate. Reaction R01067 (tkt), as in step 7 of module M00165.
9) D-Fructose 6-phosphate <=> alpha-D-Glucose 6-phosphate. alpha-D-Glucose 6-phosphate <=> D-Fructose 6-phosphate (R13199, EC 5.3.1.9). Catalysed by glucose-6-phosphate isomerase: HNI00_03130.
10) alpha-D-Glucose 6-phosphate <=> beta-D-Glucose 6-phosphate (R02739, EC 5.3.1.9). Catalysed by glucose-6-phosphate isomerase: HNI00_03130.

Valine/isoleucine biosynthesis, pyruvate => valine / 2-oxobutanoate => isoleucine (module M00019, complete in this genome):
1) Pyruvate <=> (S)-2-Acetolactate. (S)-2-Acetolactate + CO2 <=> 2 Pyruvate (R00226, EC 2.2.1.6). Catalysed by acetolactate synthase I/II/III large subunit: HNI00_07835, ilvB (HNI00_18895); acetolactate synthase I/III small subunit: ilvN (HNI00_03245).
2) (S)-2-Acetolactate <=> 3-Hydroxy-3-methyl-2-oxobutanoic acid (R05071, EC 1.1.1.86). Catalysed by ketol-acid reductoisomerase: ilvC (HNI00_18785).
3) 3-Hydroxy-3-methyl-2-oxobutanoic acid => (R)-2,3-Dihydroxy-3-methylbutanoate. (R)-2,3-Dihydroxy-3-methylbutanoate + NADP+ <=> 3-Hydroxy-3-methyl-2-oxobutanoic acid + NADPH + H+ (R04440, EC 1.1.1.86). Catalysed by ketol-acid reductoisomerase: ilvC.
- Alternative to steps 2-3: (S)-2-Acetolactate => (R)-2,3-Dihydroxy-3-methylbutanoate. (R)-2,3-Dihydroxy-3-methylbutanoate + NADP+ <=> (S)-2-Acetolactate + NADPH + H+ (R04439, EC 1.1.1.86). Catalysed by ketol-acid reductoisomerase: ilvC.
4) (R)-2,3-Dihydroxy-3-methylbutanoate <=> 3-Methyl-2-oxobutanoic acid. (R)-2,3-Dihydroxy-3-methylbutanoate <=> 3-Methyl-2-oxobutanoic acid + H2O (R04441, EC 4.2.1.9). Catalysed by dihydroxy-acid dehydratase: ilvD (HNI00_18835).
5) 3-Methyl-2-oxobutanoic acid <=> L-Valine. L-Valine + 2-Oxoglutarate <=> 3-Methyl-2-oxobutanoic acid + L-Glutamate (R01214, EC 2.6.1.42). Catalysed by branched-chain amino acid aminotransferase: HNI00_02155.
6) New starting compound: 2-Oxobutanoate <=> (S)-2-Aceto-2-hydroxybutanoate. Pyruvate + 2-Oxobutanoate <=> (S)-2-Aceto-2-hydroxybutanoate + CO2 (R08648, EC 2.2.1.6). Catalysed by acetolactate synthase I/II/III large subunit: HNI00_07835, ilvB; acetolactate synthase I/III small subunit: ilvN.
7) (S)-2-Aceto-2-hydroxybutanoate <=> (R)-3-Hydroxy-3-methyl-2-oxopentanoate (R05069, EC 1.1.1.86). Catalysed by ketol-acid reductoisomerase: ilvC.
8) (R)-3-Hydroxy-3-methyl-2-oxopentanoate => (R)-2,3-Dihydroxy-3-methylpentanoate. (R)-2,3-Dihydroxy-3-methylpentanoate + NADP+ <=> (R)-3-Hydroxy-3-methyl-2-oxopentanoate + NADPH + H+ (R05068, EC 1.1.1.86). Catalysed by ketol-acid reductoisomerase: ilvC.
9) (R)-2,3-Dihydroxy-3-methylpentanoate <=> (S)-3-Methyl-2-oxopentanoic acid. (R)-2,3-Dihydroxy-3-methylpentanoate <=> (S)-3-Methyl-2-oxopentanoic acid + H2O (R05070, EC 4.2.1.9). Catalysed by dihydroxy-acid dehydratase: ilvD.
10) (S)-3-Methyl-2-oxopentanoic acid <=> L-Isoleucine. L-Isoleucine + 2-Oxoglutarate <=> (S)-3-Methyl-2-oxopentanoic acid + L-Glutamate (R02199, EC 2.6.1.42). Catalysed by branched-chain amino acid aminotransferase: HNI00_02155.

De novo purine biosynthesis, PRPP + glutamine => IMP (module M00048, complete in this genome):
1) 5-Phospho-alpha-D-ribose 1-diphosphate + L-Glutamine <=> 5-Phosphoribosylamine. 5-Phosphoribosylamine + Diphosphate + L-Glutamate <=> L-Glutamine + 5-Phospho-alpha-D-ribose 1-diphosphate + H2O (R01072, EC 2.4.2.14). Catalysed by amidophosphoribosyltransferase: HNI00_00100.
2) 5-Phosphoribosylamine <=> 5'-Phosphoribosylglycinamide. ATP + 5-Phosphoribosylamine + Glycine <=> ADP + Orthophosphate + 5'-Phosphoribosylglycinamide (R04144, EC 6.3.4.13). Catalysed by phosphoribosylamine---glycine ligase: purD (HNI00_04295).
3) 5'-Phosphoribosylglycinamide <=> 5'-Phosphoribosyl-N-formylglycinamide. 10-Formyltetrahydrofolate + 5'-Phosphoribosylglycinamide <=> Tetrahydrofolate + 5'-Phosphoribosyl-N-formylglycinamide (R04325, EC 2.1.2.2). Catalysed by phosphoribosylglycinamide formyltransferase 1: HNI00_00630.
4) 5'-Phosphoribosyl-N-formylglycinamide <=> 2-(Formamido)-N1-(5'-phosphoribosyl)acetamidine. ATP + 5'-Phosphoribosyl-N-formylglycinamide + L-Glutamine + H2O <=> ADP + Orthophosphate + 2-(Formamido)-N1-(5'-phosphoribosyl)acetamidine + L-Glutamate (R04463, EC 6.3.5.3). Catalysed by phosphoribosylformylglycinamidine synthase subunit PurS: purS (HNI00_02140); phosphoribosylformylglycinamidine synthase subunit PurQ / glutaminase: purQ (HNI00_02135); phosphoribosylformylglycinamidine synthase subunit PurL: purL (HNI00_00095).
5) 2-(Formamido)-N1-(5'-phosphoribosyl)acetamidine <=> Aminoimidazole ribotide. ATP + 2-(Formamido)-N1-(5'-phosphoribosyl)acetamidine <=> ADP + Orthophosphate + Aminoimidazole ribotide (R04208, EC 6.3.3.1). Catalysed by phosphoribosylformylglycinamidine cyclo-ligase: HNI00_16230.
6) Aminoimidazole ribotide <=> 5-Carboxyamino-1-(5-phospho-D-ribosyl)imidazole. ATP + Aminoimidazole ribotide + HCO3- <=> ADP + Orthophosphate + 5-Carboxyamino-1-(5-phospho-D-ribosyl)imidazole (R07404, EC 6.3.4.18). Catalysed by 5-(carboxyamino)imidazole ribonucleotide synthase: HNI00_14625.
7) 5-Carboxyamino-1-(5-phospho-D-ribosyl)imidazole <=> 1-(5-Phospho-D-ribosyl)-5-amino-4-imidazolecarboxylate (R07405, EC 5.4.99.18). Catalysed by 5-(carboxyamino)imidazole ribonucleotide mutase: purE (HNI00_00425).
8) 1-(5-Phospho-D-ribosyl)-5-amino-4-imidazolecarboxylate <=> 1-(5'-Phosphoribosyl)-5-amino-4-(N-succinocarboxamide)-imidazole. ATP + 1-(5-Phospho-D-ribosyl)-5-amino-4-imidazolecarboxylate + L-Aspartate <=> ADP + Orthophosphate + 1-(5'-Phosphoribosyl)-5-amino-4-(N-succinocarboxamide)-imidazole (R04591, EC 6.3.2.6). Catalysed by phosphoribosylaminoimidazole-succinocarboxamide synthase: HNI00_11655.
9) 1-(5'-Phosphoribosyl)-5-amino-4-(N-succinocarboxamide)-imidazole <=> 1-(5'-Phosphoribosyl)-5-amino-4-imidazolecarboxamide. 1-(5'-Phosphoribosyl)-5-amino-4-(N-succinocarboxamide)-imidazole <=> Fumarate + 1-(5'-Phosphoribosyl)-5-amino-4-imidazolecarboxamide (R04559, EC 4.3.2.2). Catalysed by adenylosuccinate lyase: HNI00_16240.
10) 1-(5'-Phosphoribosyl)-5-amino-4-imidazolecarboxamide <=> 1-(5'-Phosphoribosyl)-5-formamido-4-imidazolecarboxamide. 10-Formyltetrahydrofolate + 1-(5'-Phosphoribosyl)-5-amino-4-imidazolecarboxamide <=> Tetrahydrofolate + 1-(5'-Phosphoribosyl)-5-formamido-4-imidazolecarboxamide (R04560, EC 2.1.2.3). Catalysed by phosphoribosylaminoimidazolecarboxamide formyltransferase / IMP cyclohydrolase: purH (HNI00_03465).
11) 1-(5'-Phosphoribosyl)-5-formamido-4-imidazolecarboxamide <=> IMP. IMP + H2O <=> 1-(5'-Phosphoribosyl)-5-formamido-4-imidazolecarboxamide (R01127, EC 3.5.4.10). Catalysed by phosphoribosylaminoimidazolecarboxamide formyltransferase / IMP cyclohydrolase: purH.

Lycopene biosynthesis, geranylgeranyl-PP => lycopene (module M00097, complete in this genome):
1) Geranylgeranyl diphosphate <=> Prephytoene diphosphate. 2 Geranylgeranyl diphosphate <=> Diphosphate + Prephytoene diphosphate (R02065, EC 2.5.1.32). Catalysed by 15-cis-phytoene synthase: HNI00_17695.
2) Prephytoene diphosphate <=> 15-cis-Phytoene. Prephytoene diphosphate <=> Diphosphate + 15-cis-Phytoene (R04218, EC 2.5.1.32). Catalysed by 15-cis-phytoene synthase: HNI00_17695.
3) 15-cis-Phytoene <=> 15,9'-dicis-Phytofluene. 15-cis-Phytoene + Plastoquinone <=> 15,9'-dicis-Phytofluene + Plastoquinol (R09653, EC 1.3.5.5). Catalysed by 15-cis-phytoene desaturase: pds (HNI00_17690).
4) 15,9'-dicis-Phytofluene <=> 9,15,9'-tricis-zeta-Carotene. 15,9'-dicis-Phytofluene + Plastoquinone <=> 9,15,9'-tricis-zeta-Carotene + Plastoquinol (R09654, EC 1.3.5.5). Catalysed by 15-cis-phytoene desaturase: pds.
5) 9,15,9'-tricis-zeta-Carotene <=> 9,9'-dicis-zeta-Carotene (R09655, EC 5.2.1.12). Catalysed by zeta-carotene isomerase: HNI00_15630.
6) 9,9'-dicis-zeta-Carotene <=> 7,9,9'-tricis-Neurosporene. 9,9'-dicis-zeta-Carotene + Quinone <=> 7,9,9'-tricis-Neurosporene + Hydroquinone (R09656, EC 1.3.5.6). Catalysed by zeta-carotene desaturase: zds (HNI00_05410).
7) 7,9,9'-tricis-Neurosporene <=> 7,9,7',9'-tetracis-Lycopene. 7,9,9'-tricis-Neurosporene + Quinone <=> 7,9,7',9'-tetracis-Lycopene + Hydroquinone (R09658, EC 1.3.5.6). Catalysed by zeta-carotene desaturase: zds.
8) 7,9,7',9'-tetracis-Lycopene <=> Lycopene (R07512, EC 5.2.1.13). Catalysed by prolycopene isomerase: crtH (HNI00_18135).
9) From the product of step 2: 15-cis-Phytoene <=> all-trans-Phytofluene. Reaction R09692. No gene is listed for this step.
10) all-trans-Phytofluene <=> all-trans-zeta-Carotene. all-trans-Phytofluene + Acceptor <=> all-trans-zeta-Carotene + Reduced acceptor (R04787, EC 1.3.5.5). Catalysed by 15-cis-phytoene desaturase: pds.
11) all-trans-zeta-Carotene <=> all-trans-Neurosporene. all-trans-zeta-Carotene + Reduced acceptor + Oxygen <=> all-trans-Neurosporene + 2 H2O + Acceptor (R04798, EC 1.3.5.6). Catalysed by zeta-carotene desaturase: zds.
12) all-trans-Neurosporene <=> Lycopene. all-trans-Neurosporene + Reduced acceptor + Oxygen <=> Lycopene + Acceptor + 2 H2O (R04800, EC 1.3.5.6). Catalysed by zeta-carotene desaturase: zds.

Heme biosynthesis, plants and bacteria, glutamate => heme (module M00121, complete in this genome):
1) L-Glutamate <=> L-Glutamyl-tRNA(Glu). tRNA(Glu) + L-Glutamate + ATP <=> L-Glutamyl-tRNA(Glu) + Diphosphate + AMP (R05578, EC 6.1.1.17). Catalysed by glutamyl-tRNA synthetase: HNI00_05945, HNI00_14310.
2) L-Glutamyl-tRNA(Glu) <=> (S)-4-Amino-5-oxopentanoate. L-Glutamyl-tRNA(Glu) + NADPH + H+ <=> (S)-4-Amino-5-oxopentanoate + tRNA(Glu) + NADP+ (R04109, EC 1.2.1.70). Catalysed by glutamyl-tRNA reductase: HNI00_06955.
3) (S)-4-Amino-5-oxopentanoate <=> 5-Aminolevulinate. 5-Aminolevulinate <=> (S)-4-Amino-5-oxopentanoate (R02272, EC 5.4.3.8). Catalysed by glutamate-1-semialdehyde 2,1-aminomutase: hemL (HNI00_12550).
4) 5-Aminolevulinate <=> Porphobilinogen. 2 5-Aminolevulinate <=> Porphobilinogen + 2 H2O (R00036, EC 4.2.1.24). Catalysed by porphobilinogen synthase: hemB (HNI00_17450).
5) Porphobilinogen <=> Hydroxymethylbilane. 4 Porphobilinogen + H2O <=> Hydroxymethylbilane + 4 Ammonia (R00084, EC 2.5.1.61). Catalysed by hydroxymethylbilane synthase: hemC (HNI00_14640).
6) Hydroxymethylbilane <=> Uroporphyrinogen III. Hydroxymethylbilane <=> Uroporphyrinogen III + H2O (R03165, EC 4.2.1.75). Catalysed by uroporphyrinogen III methyltransferase / synthase: cobA (HNI00_12720).
7) Uroporphyrinogen III <=> Coproporphyrinogen III. Uroporphyrinogen III <=> Coproporphyrinogen III + 4 CO2 (R03197, EC 4.1.1.37). Catalysed by uroporphyrinogen decarboxylase: HNI00_17085.
8) Coproporphyrinogen III <=> Protoporphyrinogen IX. Coproporphyrinogen III + Oxygen <=> Protoporphyrinogen IX + 2 CO2 + 2 H2O (R03220, EC 1.3.3.3). Catalysed by coproporphyrinogen III oxidase: hemF (HNI00_00845).
9) Protoporphyrinogen IX <=> Protoporphyrin. Protoporphyrinogen IX + 3 Acceptor <=> Protoporphyrin + 3 Reduced acceptor (R12605, EC 1.3.99.-). Catalysed by protoporphyrinogen IX oxidase: hemJ (HNI00_10210).
10) Protoporphyrin <=> Heme. Protoporphyrin + Fe2+ <=> Heme + 2 H+ (R00310, EC 4.98.1.1). Catalysed by protoporphyrin/coproporphyrin ferrochelatase: HNI00_01225, HNI00_03710.

Pimeloyl-ACP biosynthesis, BioC-BioH pathway, malonyl-ACP => pimeloyl-ACP (module M00572, complete in this genome):
1) Malonyl-[acyl-carrier protein] <=> Malonyl-[acp] methyl ester. S-Adenosyl-L-methionine + Malonyl-[acyl-carrier protein] <=> S-Adenosyl-L-homocysteine + Malonyl-[acp] methyl ester (R09543, EC 2.1.1.197). Catalysed by malonyl-CoA O-methyltransferase: HNI00_04540.
2) Malonyl-[acp] methyl ester <=> 3-Ketoglutaryl-[acp] methyl ester. Malonyl-[acp] methyl ester + Malonyl-[acyl-carrier protein] <=> 3-Ketoglutaryl-[acp] methyl ester + CO2 + Acyl-carrier protein (R10115, EC 2.3.1.179). Catalysed by 3-oxoacyl-[acyl-carrier-protein] synthase II: fabF.
